One subsystem of Published model iAbaylyiV4, a genome-scale metabolic model of Acinetobacter baylyi ADP1: 1 reaction and 1 gene.
The model file names no subsystems; reactions are grouped by the subsystem or pathway that their identifiers have in BiGG, VMH, KEGG or MetaCyc, so a group may be only a fragment of its pathway.

1. 2-nitropropane dioxygenase
   2-nitropropane + 0.5 o2 => acetone + no2-  (cytosol)
   Genes: ACIAD_RS07200 [ACIAD1570]

Subsystem: alkylnitronates degradation